Vitamin A metabolism in Staphylococcus epidermidis NIHLM057
Subsystem of AGORA2 Staphylococcus epidermidis NIHLM057, a genome-scale metabolic model of Staphylococcus epidermidis NIHLM057, version 2.01. It holds 4 reactions and 7 genes.

1. Retinol Dehydrogenase (All-Trans), EC 1.1.1.1, 1.1.1.105
   NAD+ + All-trans-Retinol <=> H+ + NADH + All-trans-Retinal  (cytosol)
   Genes: HMPREF9989_RS10650 or WP_002458223.1 or WP_002474903.1 or HMPREF9989_RS00600

2. Retinol Isomerase (11-Cis), EC 5.2.1.7
   All-trans-Retinol <=> 11-cis-retinol  (cytosol)
   Genes: WP_002476189.1

3. Long-Chain-Alcohol O-Fatty-Acyltransferase, EC 2.3.1.75, 2.3.1.76, 2.3.1.135
   Palmitoyl-CoA (n-C16:0CoA) + 11-cis-retinol <=> 11-Cis-Retinyl-Palmitate + CoA  (cytosol)
   Genes: WP_002445772.1 or HMPREF9989_RS08990

4. Acyl-CoA:retinol O-acyltransferase
   Acyl coenzyme A + All-trans-Retinol <=> Retinyl Ester + CoA + H+  (cytosol)
   Genes: WP_002445772.1 or HMPREF9989_RS08990

Genes: WP_002445772.1, HMPREF9989_RS08990, HMPREF9989_RS10650, WP_002458223.1, WP_002474903.1, HMPREF9989_RS00600, WP_002476189.1